Toluene degradation - Arthrobacter sp. UKPF54-2
KEGG pathway artu00623
Organism: Arthrobacter sp. UKPF54-2 (Prokaryotes > Bacteria > Actinomycetota > Arthrobacter)
Projected from a reference pathway through KEGG orthologs, so not all of it need apply to this organism.
Only part of this genome's gene assignments is listed here.
Class: Metabolism > Xenobiotics biodegradation and metabolism

## Reactions
- 4-Methylcatechol => 3-Methyl-cis,cis-hexadienedioate. 4-Methylcatechol + Oxygen <=> 3-Methyl-cis,cis-hexadienedioate (R05299, EC 1.13.11.1). Catalysed by catechol 1,2-dioxygenase: catA (E7Y32_05880).
- 3-Chloro-2-methyldienelactone => 3-Chloro-2-methylmaleylacetate. 3-Chloro-2-methyldienelactone + H2O <=> 3-Chloro-2-methylmaleylacetate (R09220, EC 3.1.1.45). Catalysed by carboxymethylenebutenolidase: E7Y32_03265.
- 2-Chloro-5-methyl-cis-dienelactone => 2-Chloro-5-methylmaleylacetate. 2-Chloro-5-methyl-cis-dienelactone + H2O <=> 2-Chloro-5-methylmaleylacetate (R09222, EC 3.1.1.45). Catalysed by carboxymethylenebutenolidase: E7Y32_03265.
